NP_bin_48_pep (JianfengLiu1/Biohydrogen_GEMs_iMeta): Folate biosynthesis
Organism: an organism or community that the file does not name
3 reactions.
The model file names no subsystems; reactions are grouped by the subsystem or pathway that their identifiers have in BiGG, VMH, KEGG or MetaCyc, so a group may be only a fragment of its pathway.

1. 5,6,7,8-Tetrahydrofolate:NADP+ oxidoreductase, EC 1.5.1.3
   Folate + 2 H+ + 2 Nicotinamide adenine dinucleotide phosphate - reduced => 2 Nicotinamide adenine dinucleotide phosphate + 5,6,7,8-Tetrahydrofolate  (cytosol)
   KEGG R00940; MetaNetX MNXR104810

2. Dihydropteroate synthase
   2 Amino 4 hydroxy 6 hydroxymethyl 7 8 dihydropteridine + 4-Aminobenzoate => Dihydropteroate + H2O  (cytosol)

3. PABB, EC 2.6.1.85
   Chorismate + Ammonium => 4-amino-4-deoxychorismate + H2O  (cytosol)